# Cardiolipin Biosynthesis CL(18:2(9Z,12Z)/14:0/22:6(4Z,7Z,10Z,13Z,16Z,19Z)/20:4(5Z,8Z,11Z,14Z)) (PW300069)

Organism: Mus musculus
Category: Metabolic
Propagated by homology from PW218510

## Reactions among these elements
1. Dihydroxyacetone phosphate + NADH => Glycerol 3-phosphate + NAD; catalysed by Glycerol-3-phosphate dehydrogenase [NAD(+)], cytoplasmic (Gpd1)
2. Linoleoyl-CoA + Glycerol 3-phosphate => Coenzyme A + LysoPA(18:2(9Z,12Z)/0:0); catalysed by Glycerol-3-phosphate acyltransferase (Gpam), glycerol-3-phosphate acyltransferase

## Proteins
Glycerol-3-phosphate dehydrogenase [NAD(+)], cytoplasmic (Gpd1, P13707); Glycerol-3-phosphate dehydrogenase [NAD(+)], cytoplasmic (Gpd1, Q5DTS5); 1-Acyl-sn-glycerol-3-phosphate acyltransferase epsilon (Agpat5, Q9D1E8); 1-acyl-sn-glycerol-3-phosphate acyltransferase epsilon (Agpat5, Q8CGN6); Phosphatidate cytidylyltransferase 2 (Cds2, Q99L43); Phosphatidate cytidylyltransferase 2 (Cds2, Q6NSU1); CDP-diacylglycerol--glycerol-3-phosphate 3-phosphatidyltransferase, mitochondrial (Pgs1, Q8BHF7); CDP-diacylglycerol--glycerol-3-phosphate 3-phosphatidyltransferase, mitochondrial (Pgs1, Q8R4R7); Phosphatidylglycerophosphatase and protein-tyrosine phosphatase 1 (Ptpmt1, Q66GT5); Phosphatidylglycerophosphatase and protein-tyrosine phosphatase 1 (Ptpmt1, Q9D622); Glycerol-3-phosphate acyltransferase; Cardiolipin synthase

## Genes in the diagram
Gpam, Crls1

## Metabolites
CDP-DG(22:6(4Z,7Z,10Z,13Z,16Z,19Z)/20:4(5Z,8Z,11Z,14Z)); Coenzyme A; Cytidine monophosphate; Cytidine triphosphate; Dihydroxyacetone phosphate; Glycerol 3-phosphate; Hydrogen Ion; Linoleoyl-CoA; LysoPA(18:2(9Z,12Z)/0:0); NAD; NADH; PA(18:2(9Z,12Z)/14:0); PG(16:0/16:0); Phosphate; Pyrophosphate; Tetradecanoyl-CoA ; Water

## Description
Cardiolipin (CL) is an important component of the inner mitochondrial membrane where it constitutes about 20% of the total lipid composition. It is essential for the optimal function of numerous enzymes that are involved in mitochondrial energy metabolism (Wikipedia). Cardiolipin biosynthesis occurs mainly in the mitochondria, but there also exists an alternative synthesis route for CDP-diacylglycerol that takes place in the endoplasmic reticulum. This second route may supplement this pathway. All membrane-localized enzymes are coloured dark green in the image. First, dihydroxyacetone phosphate (or glycerone phosphate) from glycolysis is used by the cytosolic enzyme glycerol-3-phosphate dehydrogenase [NAD(+)] to synthesize sn-glycerol 3-phosphate. Second, the mitochondrial outer membrane enzyme glycerol-3-phosphate acyltransferase esterifies an acyl-group to the sn-1 position of sn-glycerol 3-phosphate to form 1-acyl-sn-glycerol 3-phosphate (lysophosphatidic acid or LPA). Third, the enzyme 1-acyl-sn-glycerol-3-phosphate acyltransferase converts LPA into phosphatidic acid (PA or 1,2-diacyl-sn-glycerol 3-phosphate) by esterifying an acyl-group to the sn-2 position of the glycerol backbone. PA is then transferred to the inner mitochondrial membrane to continue cardiolipin synthesis. Fourth, magnesium-dependent phosphatidate cytidylyltransferase catalyzes the conversion of PA into CDP-diacylglycerol. Fifth, CDP-diacylglycerol--glycerol-3-phosphate 3-phosphatidyltransferase synthesizes phosphatidylglycerophosphate (PGP). Sixth, phosphatidylglycerophosphatase and protein-tyrosine phosphatase dephosphorylates PGP to form phosphatidylglycerol (PG). Last, cardiolipin synthase catalyzes the synthesis of cardiolipin by transferring a phosphatidyl group from a second CDP-diacylglycerol to PG. It requires a divalent metal cation cofactor.